One subsystem of KBase model GCF_001688625.2, a genome-scale metabolic model of Flavonifractor plautii: 9 reactions and 10 genes.
The model file names no subsystems; reactions are grouped by the subsystem or pathway that their identifiers have in BiGG, VMH, KEGG or MetaCyc, so a group may be only a fragment of its pathway.

1. (3R)-3-Hydroxybutanoyl-CoA hydro-lyase, EC 4.2.1.55
   (R)-3-Hydroxybutanoyl-CoA ⇌ H2O + Crotonyl-CoA  (cytosol)
   Genes: A4U99_RS15420 and A4U99_RS15565 and A4U99_RS17850

2. (R)-Glycerate:NAD+ oxidoreductase, EC 1.1.1.60
   NAD + Glycerate ⇌ NADH + H+ + Tartronate semialdehyde  (cytosol)
   Genes: A4U99_RS15745

3. (R)-Glycerate:NADP+ oxidoreductase, EC 1.1.1.60
   NADP + Glycerate ⇌ NADPH + H+ + Tartronate semialdehyde  (cytosol)
   Genes: A4U99_RS15745

4. (R,R)-tartrate hydro-lyase (oxaloacetate-forming), EC 4.2.1.32
   Tartrate → H2O + Oxaloacetate  (cytosol)
   Genes: A4U99_RS00645 or A4U99_RS00640

5. 4-hydroxy-2-oxoglutarate glyoxylate-lyase (pyruvate-forming), EC 4.1.3.16, 4.1.3.42
   4-Hydroxy-2-oxoglutarate ⇌ Pyruvate + Glyoxalate  (cytosol)
   Genes: A4U99_RS18340 and A4U99_RS16090

6. aldehyde dehydrogenase (glyoxylate, NAD)
   H2O + NAD + Glyoxalate ⇌ NADH + 2 H+ + Oxalate  (cytosol)
   Genes: A4U99_RS05240

7. 2-Phosphoglycolate phosphohydrolase, EC 3.1.3.18
   H2O + 2-Phosphoglycolate → Phosphate + Glycolate  (cytosol)
   Genes: A4U99_RS08200

8. Glycolate:oxygen 2-oxidoreductase, EC 1.1.3.15
   O2 + Glycolate → H2O2 + Glyoxalate  (cytosol)

9. glycolaldehyde:NAD+ oxidoreductase, EC 1.2.1.21
   H2O + NAD + Glycolaldehyde → NADH + 2 H+ + Glycolate  (cytosol)

Genes: A4U99_RS15420, A4U99_RS15565, A4U99_RS17850, A4U99_RS15745, A4U99_RS00645, A4U99_RS00640, A4U99_RS05240, A4U99_RS18340, A4U99_RS16090, A4U99_RS08200

Subsystem: Glyoxylate and dicarboxylate metabolism